Purine metabolism in Clostridiales bacterium CIM:MAG 701 (metagenomic species pangenome msp_0461)
Subsystem of Gut microbiome atlas model msp_0461, a genome-scale metabolic model of Clostridiales bacterium CIM:MAG 701 (metagenomic species pangenome msp_0461). It holds 58 reactions.
The model file names no subsystems; reactions are grouped by the subsystem or pathway that their identifiers have in BiGG, VMH, KEGG or MetaCyc, so a group may be only a fragment of its pathway.

1. ATP phosphohydrolase (protein-secreting), EC 3.6.1.3, 3.6.1.5, 3.6.1.8, 3.6.1.15, 3.6.3.1, 3.6.3.2, 3.6.3.3, 3.6.3.4, 3.6.3.5, 3.6.3.6, 3.6.3.7, 3.6.3.8, 3.6.3.9, 3.6.3.10, 3.6.3.11, 3.6.3.12, 3.6.3.14, 3.6.3.15, 3.6.3.16, 3.6.3.17, 3.6.3.18, 3.6.3.19, 3.6.3.20, 3.6.3.21, 3.6.3.22, 3.6.3.23, 3.6.3.24, 3.6.3.25, 3.6.3.26, 3.6.3.27, 3.6.3.28, 3.6.3.29, 3.6.3.30, 3.6.3.31, 3.6.3.32, 3.6.3.33, 3.6.3.34, 3.6.3.35, 3.6.3.36, 3.6.3.37, 3.6.3.38, 3.6.3.39, 3.6.3.40, 3.6.3.41, 3.6.3.42, 3.6.3.43, 3.6.3.44, 3.6.3.46, 3.6.3.47, 3.6.3.48, 3.6.3.49, 3.6.3.50, 3.6.3.51, 3.6.3.52, 3.6.3.53, 3.6.4.1, 3.6.4.2, 3.6.4.3, 3.6.4.4, 3.6.4.5, 3.6.4.6, 3.6.4.7, 3.6.4.8, 3.6.4.9, 3.6.4.10, 3.6.4.11, 3.6.1.-
   H2O + ATP => ADP + Phosphate + H+  (cytosol)

2. ATP pyrophosphate-lyase (cyclizing), EC 4.6.1.1
   ATP => PPi + cAMP  (cytosol)

3. ATP:AMP phosphotransferase, EC 2.7.4.3
   ATP + AMP <=> 2 ADP  (cytosol)

4. Urea amidohydrolase, EC 3.5.1.5
   H2O + 2 H+ + Urea => CO2 + 2 NH3  (cytosol)

5. ATP:carbamate phosphotransferase, EC 2.7.2.2
   ATP + CO2 + NH3 <=> ADP + H+ + Carbamoylphosphate  (cytosol)

6. AMP phosphoribohydrolase, EC 3.2.2.4
   H2O + AMP <=> ribose-5-phosphate + Adenine  (cytosol)

7. AMP:pyrophosphate phosphoribosyltransferase, EC 2.4.2.7, 2.4.2.8
   PRPP + Adenine => PPi + AMP  (cytosol)

8. Adenosine:orthophosphate ribosyltransferase, EC 2.4.2.1
   Phosphate + H+ + Adenosine <=> Adenine + Ribose 1-phosphate  (cytosol)

9. Deoxyadenosine:orthophosphate ribosyltransferase, EC 2.4.2.1, 2.4.2.4
   Phosphate + H+ + Deoxyadenosine <=> Adenine + deoxyribose-1-phosphate  (cytosol)

10. Deoxyguanosine:orthophosphate ribosyltransferase, EC 2.4.2.1, 2.4.2.4
   Phosphate + H+ + Deoxyguanosine <=> Guanine + deoxyribose-1-phosphate  (cytosol)

11. GMP:pyrophosphate phosphoribosyltransferase, EC 2.4.2.7, 2.4.2.8, 2.4.2.22
   PRPP + Guanine => PPi + GMP  (cytosol)

12. ATP:(d)GMP phosphotransferase, EC 2.7.4.8
   ATP + GMP <=> ADP + GDP  (cytosol)

13. Guanosine 5'-monophosphate phosphohydrolase, EC 3.1.3.5, 3.1.3.5
   H2O + GMP => Phosphate + H+ + Guanosine  (cytosol)

14. guanosine:orthophosphate ribosyltransferase, EC 2.4.2.1, 2.4.2.15
   Phosphate + H+ + Guanosine <=> Guanine + Ribose 1-phosphate  (cytosol)

15. inosine:orthophosphate ribosyltransferase, EC 2.4.2.1, 2.4.2.15
   Phosphate + H+ + Inosine <=> HYXN + Ribose 1-phosphate  (cytosol)

16. IMP:pyrophosphate phosphoribosyltransferase, EC 2.4.2.8
   PRPP + HYXN => PPi + IMP  (cytosol)

17. Inosine 5'-monophosphate phosphohydrolase, EC 3.1.3.5, 3.1.3.5
   H2O + IMP => Phosphate + H+ + Inosine  (cytosol)

18. IMP:NAD+ oxidoreductase, EC 1.1.1.205
   H2O + NAD + IMP <=> NADH + H+ + XMP  (cytosol)

19. Xanthosine-5'-phosphate:ammonia ligase (AMP-forming), EC 6.3.4.1, 6.3.5.2
   ATP + NH3 + XMP <=> PPi + AMP + H+ + GMP  (cytosol)

20. Xanthosine-5'-phosphate:L-glutamine amido-ligase (AMP-forming), EC 6.3.5.2
   H2O + ATP + L-Glutamine + XMP => PPi + AMP + L-Glutamate + H+ + GMP  (cytosol)

21. Xanthosine 5'-phosphate phosphohydrolase, EC 3.1.3.5, 3.1.3.5
   H2O + XMP => Phosphate + H+ + Xanthosine  (cytosol)

22. Xanthosine:orthophosphate ribosyltransferase, EC 2.4.2.1
   Phosphate + H+ + Xanthosine <=> XAN + Ribose 1-phosphate  (cytosol)

23. Xanthine:NAD+ oxidoreductase, EC 1.17.1.4, 1.1.1.204
   H2O + NAD + HYXN <=> NADH + H+ + XAN  (cytosol)

24. xanthine:NAD+ oxidoreductase, EC 1.17.1.4, 1.1.1.204
   H2O + NAD + XAN => NADH + H+ + Urate  (cytosol)

25. XMP:pyrophosphate phosphoribosyltransferase, EC 2.4.2.22, 2.4.2.8
   PRPP + XAN => PPi + XMP  (cytosol)

26. IMP:L-aspartate ligase (GDP-forming), EC 6.3.4.4
   GTP + L-Aspartate + IMP <=> Phosphate + GDP + 2 H+ + Adenylosuccinate  (cytosol)

27. N6-(1,2-Dicarboxyethyl)AMP AMP-lyase, EC 4.3.2.2
   Adenylosuccinate <=> AMP + Fumarate  (cytosol)

28. 1-(5'-Phosphoribosyl)-5-amino-4-(N-succinocarboxamide)-imidazole, EC 4.3.2.2
   SAICAR <=> Fumarate + AICAR  (cytosol)

29. Deoxyinosine:orthophosphate ribosyltransferase, EC 2.4.2.1, 2.4.2.4
   Phosphate + H+ + Deoxyinosine <=> HYXN + deoxyribose-1-phosphate  (cytosol)

30. Adenosine 5'-monophosphate phosphohydrolase, EC 3.1.3.5, 3.1.3.5
   H2O + AMP => Phosphate + H+ + Adenosine  (cytosol)

31. Guanosine 5'-triphosphate pyrophosphohydrolase, EC 3.6.1.8, 3.6.1.19
   H2O + GTP => PPi + GMP  (cytosol)

32. ATP:GTP 3'-pyrophosphotransferase, EC 2.7.6.5
   ATP + GTP => AMP + Guanosine 5'-triphosphate,3'-diphosphate  (cytosol)

33. GTP:pyruvate O2-phosphotransferase, EC 2.7.1.40
   GDP + Phosphoenolpyruvate => Pyruvate + GTP  (cytosol)

34. GTP pyrophosphate-lyase (cyclizing), EC 4.6.1.1, 4.6.1.2
   GTP => PPi + cGMP  (cytosol)

35. ATP:sulfate adenylyltransferase, EC 2.7.7.4
   ATP + Sulfate + H+ => PPi + APS  (cytosol)

36. ATP:adenylylsulfate 3'-phosphotransferase, EC 2.7.1.25
   ATP + APS => ADP + 3-phosphoadenylylsulfate  (cytosol)

37. Inosine 5'-triphosphate pyrophosphohydrolase, EC 3.6.1.8, 3.6.1.19
   H2O + ITP => PPi + IMP  (cytosol)

38. ADPribose ribophosphohydrolase, EC 3.6.1.13
   H2O + ADPribose => AMP + ribose-5-phosphate  (cytosol)

39. 5-Phosphoribosylamine:pyrophosphate phosphoribosyltransferase, EC 2.4.2.14
   H2O + L-Glutamine + PRPP => PPi + L-Glutamate + 5-Phosphoribosylamine  (cytosol)

40. 5-Phospho-D-ribosylamine:glycine ligase (ADP-forming), EC 6.3.4.13
   ATP + Glycine + 5-Phosphoribosylamine => ADP + Phosphate + H+ + GAR  (cytosol)

41. 10-Formyltetrahydrofolate:5'-phosphoribosylglycinamide, EC 2.1.2.2
   10-Formyltetrahydrofolate + GAR => H+ + Tetrahydrofolate + N-Formyl-GAR  (cytosol)

42. 5'-Phosphoribosylformylglycinamide:L-glutamine amido-ligase, EC 6.3.5.3
   H2O + ATP + L-Glutamine + N-Formyl-GAR => ADP + Phosphate + L-Glutamate + H+ + 5'-Phosphoribosylformylglycinamidine  (cytosol)

43. 2-(Formamido)-N1-(5-phosphoribosyl)acetamidine cyclo-ligase, EC 6.3.3.1
   ATP + 5'-Phosphoribosylformylglycinamidine <=> ADP + Phosphate + H+ + AIR  (cytosol)

44. 5-amino-1-(5-phospho-D-ribosyl)imidazole:carbon-dioxide ligase, EC 6.3.4.18
   ATP + H2CO3 + AIR => ADP + Phosphate + 2 H+ + 5-phosphoribosyl-5-carboxyaminoimidazole  (cytosol)

45. XTP pyrophosphohydrolase, EC 3.6.1.19
   H2O + XTP => PPi + XMP  (cytosol)

46. 2'-Deoxyinosine-5'-triphosphate pyrophosphohydrolase, EC 3.6.1.19
   H2O + dITP => PPi + dIMP  (cytosol)

47. 2',3'-Cyclic AMP 3'-nucleotidohydrolase, EC 3.1.4.16
   H2O + 2',3'-Cyclic AMP => 3'-AMP  (cytosol)

48. 3'-Adenosine monophosphate phosphohydrolase, EC 3.1.3.6
   H2O + 3'-AMP => Phosphate + H+ + Adenosine  (cytosol)

49. 1-(5'-Phosphoribosyl)-5-amino-4-imidazolecarboxamide:pyrophosphate, EC 2.4.2.7
   PRPP + 5-Amino-4-imidazolecarboxyamide => PPi + AICAR  (cytosol)

50. 2',3'-Cyclic GMP 3'-nucleotidohydrolase, EC 3.1.4.16
   H2O + 2',3'-Cyclic GMP => Gp  (cytosol)

51. Guanosine 3'-phosphate phosphohydrolase, EC 3.1.3.6
   H2O + Gp => Phosphate + H+ + Guanosine  (cytosol)

52. 5-carboxyamino-1-(5-phospho-D-ribosyl)imidazole carboxymutase, EC 5.4.99.18
   5'-Phosphoribosyl-4-carboxy-5-aminoimidazole => H+ + 5-phosphoribosyl-5-carboxyaminoimidazole  (cytosol)

53. Ribonucleotide reductase: GTP, EC 1.17.4.2
   GTP + trdrd => H2O + dGTP + trdox  (cytosol)

54. 2'-Deoxyguanosine 5'-triphosphate pyrophosphohydrolase, EC 3.6.1.19
   H2O + dGTP => PPi + dGMP  (cytosol)

55. 2'-Deoxyguanosine 5'-monophosphate phosphohydrolase, EC 3.1.3.5, 3.1.3.5
   H2O + dGMP => Phosphate + H+ + Deoxyguanosine  (cytosol)

56. dGTP triphosphohydrolase, EC 3.1.5.1
   H+ + Deoxyguanosine + Triphosphate => H2O + dGTP  (cytosol)

57. ATP:(d)GMP phosphotransferase, EC 2.7.4.12, 2.7.4.8
   ATP + dGMP <=> ADP + dGDP  (cytosol)

58. dATP:pyruvate O2-phosphotransferase, EC 2.7.1.40
   Phosphoenolpyruvate + dGDP => Pyruvate + dGTP  (cytosol)